# Furfural degradation - Cupriavidus necator H16
KEGG pathway reh00365
Organism: Cupriavidus necator H16 (Prokaryotes > Bacteria > Betaproteobacteria > Cupriavidus)
Derived from the reference map by orthology, which does not show that the pathway is active here.
Class: Metabolism > Xenobiotics biodegradation and metabolism

Reactions
  2-Furoate => 2-Furoyl-CoA. ATP + 2-Furoate + CoA <=> AMP + Diphosphate + 2-Furoyl-CoA (R02986, EC 6.2.1.31). Catalysed by 2-furoate---CoA ligase: h16_A1700 (H16_A1700).
  2-Furoyl-CoA => S-(5-Hydroxy-2-furoyl)-CoA. 2-Furoyl-CoA + Acceptor + H2O <=> S-(5-Hydroxy-2-furoyl)-CoA + Reduced acceptor (R02987, EC 1.3.99.8). Catalysed by 2-furoyl-CoA dehydrogenase large subunit: coxL3 (H16_A1703); 2-furoyl-CoA dehydrogenase FAD binding subunit: h16_A1702 (H16_A1702); 2-furoyl-CoA dehydrogenase 2Fe-2S iron sulfur subunit: coxS3 (H16_A1701).
  2-Oxoglutaryl-CoA => 2-Oxoglutarate. 2-Oxoglutaryl-CoA + H2O <=> 2-Oxoglutarate + CoA (R10210). Catalysed by 2-oxoglutaroyl-CoA hydrolase: h16_A1699 (H16_A1699).
  2,5-Furandicarboxylate => 2-Furoate. 2,5-Furandicarboxylate <=> 2-Furoate + CO2 (R10213). Catalysed by 2,5-furandicarboxylate decarboxylase 2: ubiX2 (H16_A3372).
